One subsystem of ecoli_k12_genome (kshitijtandon/fisabio-gapseq-workshop), a genome-scale metabolic model of an organism or community that the file does not name: 23 reactions and 18 genes.

1. (S)-malate:NAD+ oxidoreductase (decarboxylating), EC 1.1.1.38
   NAD + L-Malate => CO2 + Pyruvate + NADH  (cytosol)
   Genes: NP_415996.2
   KEGG R00214; MetaNetX MNXR101446

2. ATP:pyruvate,water phosphotransferase, EC 2.7.9.2
   H2O + Pyruvate + ATP => Phosphate + 3 H+ + AMP + Phosphoenolpyruvate  (cytosol)
   Genes: NP_416217.1
   KEGG R00199; MetaNetX MNXR103140

3. ATP:oxaloacetate carboxy-lyase (transphosphorylating;phosphoenolpyruvate-forming), EC 4.1.1.49
   ATP + Oxaloacetate <=> CO2 + ADP + Phosphoenolpyruvate  (cytosol)
   Genes: NP_417862.1
   KEGG R00341; MetaNetX MNXR103099

4. 2-phospho-D-glycerate hydro-lyase (phosphoenolpyruvate-forming), EC 4.2.1.11
   2-Phospho-D-glycerate <=> H2O + Phosphoenolpyruvate  (cytosol)
   Genes: NP_417259.1
   KEGG R00658; MetaNetX MNXR97932

5. (S)-Malate:NADP+ oxidoreductase(oxaloacetate-decarboxylating), EC 1.1.1.40
   NADP + L-Malate => CO2 + Pyruvate + NADPH  (cytosol)
   Genes: NP_416958.1
   KEGG R00216; MetaNetX MNXR101443

6. (S)-malate:NAD+ oxidoreductase, EC 1.1.1.37
   NAD + L-Malate <=> H+ + NADH + Oxaloacetate  (cytosol)
   Genes: NP_417703.1
   KEGG R00342; MetaNetX MNXR101439

7. oxaloacetate carboxy-lyase (pyruvate-forming), EC 1.1.1.38
   H+ + Oxaloacetate => CO2 + Pyruvate  (cytosol)
   Genes: NP_415996.2 or NP_416364.1 or NP_416958.1
   KEGG R00217; MetaNetX MNXR102097

8. D-Fructose-1,6-bisphosphate 1-phosphohydrolase, EC 3.1.3.11
   H2O + D-fructose-1,6-bisphosphate => Phosphate + D-fructose-6-phosphate  (cytosol)
   Genes: NP_417405.1 or NP_418360.1 or NP_418653.1
   KEGG R00762; MetaNetX MNXR106670

9. D-glucose-6-phosphate aldose-ketose-isomerase, EC 5.3.1.9
   D-glucose-6-phosphate <=> D-fructose-6-phosphate  (cytosol)
   Genes: NP_418449.1
   KEGG R00771; MetaNetX MNXR106678

10. beta-D-Glucose 6-phosphate ketol-isomerase, EC 5.3.1.9
   beta-D-Glucose 6-phosphate <=> D-fructose-6-phosphate  (cytosol)
   Genes: NP_418449.1

11. D-fructose-1,6-bisphosphate D-glyceraldehyde-3-phosphate-lyase (glycerone-phosphate-forming), EC 4.1.2.13, 4.1.2.7
   D-fructose-1,6-bisphosphate <=> Glycerone-phosphate + Glyceraldehyde3-phosphate  (cytosol)
   Genes: NP_416600.4
   KEGG R01068; MetaNetX MNXR99459

12. D-glyceraldehyde-3-phosphate aldose-ketose-isomerase, EC 5.3.1.1
   Glyceraldehyde3-phosphate <=> Glycerone-phosphate  (cytosol)
   Genes: NP_418354.1
   KEGG R01015; MetaNetX MNXR104918

13. Sedoheptulose 1,7-bisphosphate D-glyceraldehyde-3-phosphate-lyase, EC 4.1.2.13, 4.1.2.7
   Sedoheptulose 1,7-bisphosphate <=> Glycerone-phosphate + D-Erythrose4-phosphate  (cytosol)
   Genes: NP_416600.4
   KEGG R01829; MetaNetX MNXR99461

14. D-Fructose 1-phosphate D-glyceraldehyde-3-phosphate-lyase, EC 4.1.2.13, 4.1.2.7
   D-fructose-1-phosphate <=> Glycerone-phosphate + D-Glyceraldehyde  (cytosol)
   Genes: NP_416600.4
   KEGG R02568; MetaNetX MNXR99460

15. beta-D-fructose-1,6-bisphosphate D-glyceraldehyde-3-phosphate-lyase (glycerone-phosphate-forming), EC 4.1.2.13, 4.1.2.7
   1,6-di-O-phosphonato-beta-D-fructofuranose <=> Glycerone-phosphate + Glyceraldehyde3-phosphate  (cytosol)
   Genes: NP_416600.4

16. D-Glyceraldehyde-3-phosphate:NAD+ oxidoreductase(phosphorylating), EC 1.2.1.12
   Phosphate + NAD + Glyceraldehyde3-phosphate <=> H+ + NADH + 1,3-Bisphospho-D-glycerate  (cytosol)
   Genes: NP_416293.1 or NP_417402.1
   KEGG R01061; MetaNetX MNXR100040

17. ATP:3-phospho-D-glycerate 1-phosphotransferase, EC 2.7.2.3
   ATP + 3-Phosphoglycerate <=> ADP + 1,3-Bisphospho-D-glycerate  (cytosol)
   Genes: NP_417401.1
   KEGG R01512; MetaNetX MNXR102538

18. 2-Phospho-D-glycerate 2,3-phosphomutase, EC 5.4.2.12
   2-Phospho-D-glycerate <=> 3-Phosphoglycerate  (cytosol)
   Genes: NP_415276.1 or NP_418069.1
   KEGG R01518; MetaNetX MNXR102547

19. alpha-D-Glucose 6-phosphate ketol-isomerase, EC 5.3.1.9
   D-glucose-6-phosphate <=> beta-D-Glucose 6-phosphate  (cytosol)
   Genes: NP_418449.1

20. 3-Phospho-D-erythronate hydro-lyase, EC 4.2.1.11
   3-Phospho-D-erythronate <=> H2O + Phosphoenol-4-deoxy-3-tetrulosonate  (cytosol)
   Genes: NP_417259.1
   KEGG R04206; MetaNetX MNXR108733

21. alpha-D-Glucose 6-phosphate ketol-isomerase, EC 5.3.1.9
   6-O-phosphonato-alpha-D-glucopyranose <=> 6-O-phosphonato-beta-D-fructofuranose  (cytosol)
   Genes: NP_418449.1

22. beta-D-Fructose 1,6-bisphosphate 1-phosphohydrolase, EC 3.1.3.11
   H2O + 1,6-di-O-phosphonato-beta-D-fructofuranose => Phosphate + 6-O-phosphonato-beta-D-fructofuranose  (cytosol)
   Genes: NP_417405.1 or NP_418360.1 or NP_418653.1

23. Fructose-bisphosphatase, EC 3.1.3.11
   H2O + 1,6-di-O-phosphonato-beta-D-fructofuranose => Phosphate + D-fructose-6-phosphate  (cytosol)
   Genes: NP_417405.1 or NP_418360.1 or NP_418653.1

Genes: NP_416217.1, NP_415996.2, NP_416958.1, NP_416364.1, NP_417862.1, NP_417703.1, NP_417259.1, NP_417405.1, NP_418360.1, NP_418653.1, NP_418449.1, NP_418354.1, NP_416293.1, NP_417402.1, NP_416600.4, NP_417401.1, NP_415276.1, NP_418069.1

Subsystem: gluconeogenesis I